SRR9275297.asm1 (Gibbons-Lab/2021_microbiome_course_data): Alternate Carbon Metabolism
Organism: an organism or community that the file does not name
109 reactions and 76 genes.
The model file names no subsystems; reactions are grouped by the subsystem or pathway that their identifiers have in BiGG, VMH, KEGG or MetaCyc, so a group may be only a fragment of its pathway.

reaction | equation | compartment | EC | gene rule | PMID
S-Propane-1,2-diol facilitated transport | (S)-Propane-1,2-diol [extracellular space] ⇌ (S)-Propane-1,2-diol [cytosol] | several | - | k141_15_118 | -
Lacaldehyde reductase (S-propane-1,2-diol forming) | H+ + L-Lactaldehyde + NADH ⇌ (S)-Propane-1,2-diol + NAD+ | cytosol | 1.1.1.77 | k141_14_44 or k141_31_126 or k141_34_20 | -
1,3-propanediol dehydrogenase | 3-Hydroxypropanal + H+ + NADPH ⇌ 1,3-Propanediol + NADP+ | cytosol | - | k141_34_20 | -
2-dehydro-3-deoxy-D-arabinonate Aldolase | 2-dehydro-3-deoxy-D-arabinonate ⇌ Glycolaldehyde + Pyruvate | cytosol | - | k141_15_49 | -
2-dehydro-D-gluconate reductase (NADH) | 2-Dehydro-D-gluconate + H+ + NADH → D-Gluconate + NAD+ | cytosol | - | k141_62_2 | -
5-keto-D-gluconate 5-reductase | D-Gluconate + NAD+ ⇌ 5-Dehydro-D-gluconate + H+ + NADH | cytosol | - | k141_27_12 | -
5-dehydro-D-gluconate reductase | 5-Dehydro-D-gluconate + H+ + NADPH → D-Gluconate + NADP+ | cytosol | 1.1.1.69 | k141_27_12 | -
Gluconokinase | ATP + D-Gluconate → 6-Phospho-D-gluconate + ADP + H+ | cytosol | 2.7.1.12 | k141_60_44 or k141_7_26 | -
Phosphogluconate phosphatase | 6-Phospho-D-gluconate + H2O → D-Gluconate + Phosphate | cytosol | - | k141_59_39 | -
L-idonate 5-dehydrogenase | 5-Dehydro-D-gluconate + H+ + NADH ⇌ L-Idonate + NAD+ | cytosol | 1.1.1.264, 1.1.1.366 | - | -
2-dehydro-D-gluconate reductase (NADPH) | 2-Dehydro-D-gluconate + H+ + NADPH → D-Gluconate + NADP+ | cytosol | 1.1.1.215 | k141_62_2 | -
N-acetylmuramate 6-phosphate hydrolase | N-acetylmuramate 6-phosphate + H2O → N-Acetyl-D-glucosamine 6-phosphate + D-Lactate | cytosol | 4.2.1.126 | - | -
N-acetylglucosamine-6-phosphate deacetylase | N-Acetyl-D-glucosamine 6-phosphate + H2O → Acetate + D-Glucosamine 6-phosphate | cytosol | 3.5.1.25 | k141_22_104 | -
Glucosamine-6-phosphate deaminase | D-Glucosamine 6-phosphate + H2O → D-Fructose 6-phosphate + Ammonium | cytosol | 3.5.99.6 | k141_22_105 | -
D-fructose 6-phosphate phosphatase | D-Fructose 6-phosphate + H2O → D-Fructose + Phosphate | cytosol | - | k141_31_206 | -
Hexokinase (D-fructose:ATP) | ATP + D-Fructose → ADP + D-Fructose 6-phosphate + H+ | cytosol | 2.7.1.1, 2.7.1.4 | k141_14_63 or k141_22_107 or k141_22_109 or k141_34_17 or k141_41_22 | -
Mannitol-1-phosphate 5-dehydrogenase | D-Mannitol 1-phosphate + NAD+ ⇌ D-Fructose 6-phosphate + H+ + NADH | cytosol | 1.1.1.17 | - | -
Mannose-6-phosphate isomerase | D-Mannose 6-phosphate ⇌ D-Fructose 6-phosphate | cytosol | 5.3.1.8 | k141_25_31 or k141_26_9 | -
Sorbitol-6-phosphate dehydrogenase | NAD+ + D-Sorbitol 6-phosphate ⇌ D-Fructose 6-phosphate + H+ + NADH | cytosol | 1.1.1.140 | - | -
Xylose isomerase | D-Glucose ⇌ D-Fructose | cytosol | 5.3.1.5 | k141_14_74 | -
N-acetylmannosamine 6-phosphate epimerase | N-Acetyl-D-mannosamine 6-phosphate ⇌ N-Acetyl-D-glucosamine 6-phosphate | cytosol | 5.1.3.9 | - | -
N-Acetylneuraminate lyase | N-Acetylneuraminate → N-Acetyl-D-mannosamine + Pyruvate | cytosol | 4.1.3.3 | k141_51_18 | -
N-acetyl-D-mannosamine kinase | N-Acetyl-D-mannosamine + ATP → N-Acetyl-D-mannosamine 6-phosphate + ADP + H+ | cytosol | 2.7.1.60 | k141_14_61 or k141_14_89 | -
Adenosine hydrolase | Adenosine + H2O → Adenine + D-Ribose | cytosol | 3.2.2.1, 3.2.2.7, 3.2.2.8 | k141_15_25 or k141_34_18 | -
Ribokinase | ATP + D-Ribose → ADP + H+ + Alpha-D-Ribose 5-phosphate | cytosol | 2.7.1.15 | k141_34_11 or k141_34_21 or k141_41_22 | -
Phosphopentomutase | Alpha-D-Ribose 1-phosphate ⇌ Alpha-D-Ribose 5-phosphate | cytosol | 5.4.2.2, 5.4.2.7 | k141_14_1 or k141_51_14 | -
Ribose 5-phosphate phosphatase | H2O + Alpha-D-Ribose 5-phosphate → Phosphate + D-Ribose | cytosol | - | k141_31_206 | -
Alcohol dehydrogenase (methanol) | Methanol + NAD+ ⇌ Formaldehyde + H+ + NADH | cytosol | 1.1.1.244 | k141_14_44 | -
Alcohol dehydrogenase (butanol) | Butanol + NAD+ ⇌ Butanal + H+ + NADH | cytosol | 1.1.1.- | k141_14_44 or k141_31_24 | -
Aldehyde dehydrogenase (butanal, NAD) | Butanal + H2O + NAD+ → Butyrate (n-C4:0) + 2 H+ + NADH | cytosol | - | k141_31_126 | -
Aldehyde dehydrogenase (phenylacetaldehyde, NAD) | H2O + NAD+ + Phenylacetaldehyde ⇌ 2 H+ + NADH + Phenylacetic acid | cytosol | 1.2.1.39, 1.2.1.5 | k141_31_126 | -
Aldehyde dehydrogenase (propanal, NADP) | H2O + NADP+ + Propanal → 2 H+ + NADPH + Propionate (n-C3:0) | cytosol | - | k141_34_20 | -
Propionate kinase | ADP + Propanoyl phosphate ⇌ ATP + Propionate (n-C3:0) | cytosol | 2.7.2.15 | k141_50_6 | -
L-arabinose isomerase | L-Arabinose ⇌ L-Ribulose | cytosol | 5.3.1.4, 5.3.1.5 | k141_7_24 | -
L-ribulokinase (L-ribulose) | ATP + L-Ribulose → ADP + H+ + L-Ribulose 5-phosphate | cytosol | 2.7.1.16 | k141_7_26 or k141_8_2 | -
L-ribulose-phosphate 4-epimerase | L-Ribulose 5-phosphate ⇌ D-Xylulose 5-phosphate | cytosol | 5.1.3.4 | k141_47_36 or k141_7_25 | -
L-ascorbate 6-phosphate lactonase | L-ascorbate-6-phosphate + H2O → 3-keto-L-gulonate-6-phosphate + H+ | cytosol | 3.1.1.- | - | -
3-keto-L-gulonate 6-phosphate decarboxylase | 3-keto-L-gulonate-6-phosphate + H+ → CO2 + L-Xylulose 5-phosphate | cytosol | 4.1.1.85 | - | -
L-xylulose 5-phosphate 3-epimerase | L-Xylulose 5-phosphate → L-Ribulose 5-phosphate | cytosol | 5.-.-.-, 5.1.3.22 | - | -
6-phospho-beta-glucosidase | 6-Phospho-beta-D-glucosyl-(1,4)-D-glucose + H2O → D-Glucose 6-phosphate + D-Glucose | cytosol | - | - | -
Phosphoglucomutase | D-Glucose 1-phosphate ⇌ D-Glucose 6-phosphate | cytosol | 5.4.2.2, 5.4.2.5, 5.4.2.8 | k141_14_1 or k141_51_14 or k141_59_39 | -
3,5-cyclic-nucleotide phosphodiesterase | Cyclic diguanosine monophosphate + H2O → 5-Phosphoguanylyl(3->5)guanosine + H+ | cytosol | - | k141_34_66 | -
Cytidine hydrolase | Cytidine + H2O → Cytosine + D-Ribose | cytosol | 3.2.2.3, 3.2.2.8 | k141_34_18 | -
Diacetylchitobiose-6-phosphate hydrolase | Diacetylchitobiose-6-phosphate + H2O → N-Acetyl-D-glucosamine 6-phosphate + N-Acetyl-D-glucosamine | cytosol | - | - | -
2,5-diketo-D-gluconate reductase | 2,5-diketo-D-gluconate + H+ + NADPH → 2-Dehydro-L-gulonate + NADP+ | cytosol | - | k141_7_8 or k141_8_1 | -
2-dehydro-L-gulonate reductase (NADH) | 2-Dehydro-L-gulonate + H+ + NADH → L-Idonate + NAD+ | cytosol | - | k141_62_2 | -
2-dehydro-L-gulonate reductase (NADPH) | 2-Dehydro-L-gulonate + H+ + NADPH → L-Idonate + NADP+ | cytosol | - | k141_62_2 | -
2,5-diketo-D-gluconate reductase (NADH) | 2,5-diketo-D-gluconate + H+ + NADH → 5-Dehydro-D-gluconate + NAD+ | cytosol | - | k141_62_2 | -
2,5-diketo-D-gluconate reductase (NADPH) | 2,5-diketo-D-gluconate + H+ + NADPH → 5-Dehydro-D-gluconate + NADP+ | cytosol | 1.1.1.215 | k141_62_2 | -
Deoxyribokinase | ATP + Deoxyribose → 2-Deoxy-D-ribose 5-phosphate + ADP + H+ | cytosol | 2.7.1.15 | k141_34_11 or k141_34_21 or k141_41_22 | -
Deoxyribose-phosphate aldolase | 2-Deoxy-D-ribose 5-phosphate → Acetaldehyde + Glyceraldehyde 3-phosphate | cytosol | 4.1.2.4 | - | -
Aldehyde dehydrogenase (acetaldehyde, NAD) | Acetaldehyde + H2O + NAD+ → Acetate + 2 H+ + NADH | cytosol | 1.2.1.3, 1.2.1.5 | k141_31_126 | -
Aldehyde dehydrogenase (acetaldehyde, NADP) | Acetaldehyde + H2O + NADP+ → Acetate + 2 H+ + NADPH | cytosol | 1.2.1.-, 1.2.1.4, 1.2.1.5 | k141_31_126 or k141_34_20 | -
Glyceraldehyde-3-phosphate phosphatase | Glyceraldehyde 3-phosphate + H2O → D-Glyceraldehyde + Phosphate | cytosol | - | k141_31_206 | -
Alcohol dehydrogenase (glycerol) | D-Glyceraldehyde + H+ + NADH ⇌ Glycerol + NAD+ | cytosol | 1.1.1.21, 1.1.1.72 | k141_14_44 or k141_31_161 or k141_31_24 or k141_34_20 | -
Glycerol dehydrogenase | Glycerol + NAD+ → Dihydroxyacetone + H+ + NADH | cytosol | 1.1.1.6 | k141_34_20 | -
Dihydroxyacetone phosphotransferase | Dihydroxyacetone + Phosphoenolpyruvate → Dihydroxyacetone phosphate + Pyruvate | cytosol | 2.7.1.121 | k141_15_119 or (k141_15_119 and k141_15_120) | -
Alkaline phosphatase | Dihydroxyacetone phosphate + H2O → Dihydroxyacetone + Phosphate | cytosol | 3.1.3.1, 3.1.3.2 | k141_34_41 | -
L-fuculose 1-phosphate aldolase | L-Fuculose 1-phosphate ⇌ Dihydroxyacetone phosphate + L-Lactaldehyde | cytosol | 4.1.2.17 | k141_7_25 | -
Glycerol-3-phosphate dehydrogenase (NADP) | Glycerol 3-phosphate + NADP+ ⇌ Dihydroxyacetone phosphate + H+ + NADPH | cytosol | 1.1.1.94 | k141_15_73 | -
Lactaldehyde dehydrogenase | H2O + L-Lactaldehyde + NAD+ → 2 H+ + L-Lactate + NADH | cytosol | 1.2.1.22 | k141_31_126 | -
Glycerol kinase | ATP + Glycerol → ADP + Glycerol 3-phosphate + H+ | cytosol | 2.7.1.30 | k141_8_2 | -
D-fructose 1-phosphate phosphatase | D-Fructose 1-phosphate + H2O → D-Fructose + Phosphate | cytosol | - | k141_31_206 | -
Beta-fructofuranosidase | H2O + Sucrose 6-phosphate → D-Fructose + D-Glucose 6-phosphate | cytosol | 3.2.1.26 | k141_23_23 | -
A-galactosidase (melibiose) | H2O + Melibiose → D-Galactose + D-Glucose | cytosol | 3.2.1.22 | k141_6_9 | -
Galactokinase | ATP + D-Galactose ⇌ ADP + Alpha-D-Galactose 1-phosphate + H+ | cytosol | 2.7.1.6 | k141_20_19 | -
UDPglucose--hexose-1-phosphate uridylyltransferase | Alpha-D-Galactose 1-phosphate + UDPglucose ⇌ D-Glucose 1-phosphate + UDPgalactose | cytosol | 2.7.7.12 | k141_20_18 | -
Maltodextrin phosphorylase (maltopentaose) | Maltopentaose + Phosphate ⇌ D-Glucose 1-phosphate + Maltotetraose | cytosol | 2.4.1.1 | k141_60_62 | -
Maltodextrin phosphorylase (maltohexaose) | Maltohexaose + Phosphate ⇌ D-Glucose 1-phosphate + Maltopentaose | cytosol | 2.4.1.1 | k141_60_62 | -
Maltodextrin phosphorylase (maltoheptaose) | Maltoheptaose + Phosphate ⇌ D-Glucose 1-phosphate + Maltohexaose | cytosol | 2.4.1.1 | k141_60_62 | -
Amylomaltase (maltohexaose) | Maltose + Maltohexaose → D-Glucose + Maltoheptaose | cytosol | 2.4.1.25 | k141_31_19 or k141_59_54 | -
Maltodextrin glucosidase (maltoheptaose) | H2O + Maltoheptaose → D-Glucose + Maltohexaose | cytosol | 3.2.1.20 | k141_32_63 or k141_6_3 | -
Maltodextrin glucosidase (maltohexaose) | H2O + Maltohexaose → D-Glucose + Maltopentaose | cytosol | 3.2.1.20 | k141_32_63 or k141_6_3 | -
Amylomaltase (maltopentaose) | Maltose + Maltopentaose → D-Glucose + Maltohexaose | cytosol | 2.4.1.25 | k141_31_19 or k141_59_54 | -
Maltodextrin glucosidase (maltopentaose) | H2O + Maltopentaose → D-Glucose + Maltotetraose | cytosol | 3.2.1.20, 3.2.1.74 | k141_32_63 or k141_6_3 | -
Amylomaltase (maltotetraose) | Maltose + Maltotetraose → D-Glucose + Maltopentaose | cytosol | 2.4.1.25 | k141_31_19 or k141_59_54 | -
Maltodextrin glucosidase (maltotetraose) | H2O + Maltotetraose → D-Glucose + Maltotriose | cytosol | - | k141_32_63 or k141_6_3 | -
Amylomaltase (maltotriose) | Maltose + Maltotriose → D-Glucose + Maltotetraose | cytosol | 2.4.1.25 | k141_31_19 or k141_59_54 | -
Maltodextrin glucosidase (maltotriose) | H2O + Maltotriose → D-Glucose + Maltose | cytosol | 3.2.1.20 | k141_23_70 or k141_32_63 or k141_6_3 | -
Maltose trehalose isomerase | Trehalose ⇌ Maltose | cytosol | 5.4.99.16 | k141_59_56 or k141_6_3 | -
UDPglucose 4-epimerase | UDPglucose ⇌ UDPgalactose | cytosol | 5.1.3.2 | k141_14_14 or k141_14_42 | -
Gamma-glutamyl-gamma-aminobutyric acid hydrolase | Gamma-glutamyl-gamma aminobutyric acid + H2O → 4-Aminobutanoate + L-Glutamate | cytosol | 3.5.1.94 | k141_7_23 | -
Gamma glutamyl putrescine synthase | ATP + L-Glutamate + Putrescine → ADP + Gamma-glutamyl-putrescine + H+ + Phosphate | cytosol | 6.3.1.11 | k141_8_11 | -
Gamma glutamyl putrescine oxidase | Gamma-glutamyl-putrescine + H2O + O2 → Gamma-glutamyl-gamma-butyraldehyde + Hydrogen peroxide + Ammonium | cytosol | - | - | -
Galactitol-1-phosphate dehydrogenase | Galactitol 1-phosphate + NAD+ ⇌ H+ + NADH + D-Tagatose 6-phosphate | cytosol | 1.1.1.251 | k141_31_161 | -
3-hydroxyadipyl-CoA dehydrogenase (NAD+) | (3S)-3-Hydroxyadipyl-CoA + NAD+ ⇌ H+ + NADH + 3-Oxoadipyl-CoA | cytosol | 1.1.1.157, 1.1.1.35 | k141_23_69 | -
Hydroxypyruvate reductase (NADH) | H+ + Hydroxypyruvate + NADH → (R)-Glycerate + NAD+ | cytosol | 1.1.1.26, 1.1.1.29, 1.1.1.81 | k141_31_16 or k141_62_2 or k141_8_17 or k141_8_22 | -
Hydroxypyruvate reductase (NADPH) | H+ + Hydroxypyruvate + NADPH → (R)-Glycerate + NADP+ | cytosol | 1.1.1.79, 1.1.1.81 | k141_62_2 or k141_8_22 | -
Acetyl-CoA:hexanoate-CoA transferase | Acetyl-CoA + Hexanoate (n-C6:0) → Acetate + Hexanoyl-CoA (n-C6:0CoA) | cytosol | 2.8.3.8 | - | -
B-galactosidase | H2O + Lactose → D-Galactose + D-Glucose | cytosol | 3.2.1.108, 3.2.1.23 | k141_31_81 or k141_34_7 or k141_50_1 | -
B-galactosidase | H2O + Lactose → D-Galactose + D-Glucose | periplasm | 3.2.1.108, 3.2.1.23 | k141_14_135 | -
Malate decarboxylating oxidoreductase (decarboxylating) | D-Malate + NAD+ → CO2 + NADH + Pyruvate | cytosol | 1.1.1.83 | k141_20_11 | -
3-Methylbutanoyl-CoA:(acceptor) 2,3-oxidoreductase | FAD + Isovaleryl-CoA ⇌ 3-Methylbut-2-enoyl-CoA + FADH2 | cytosol | 1.3.8.4, 1.3.8.7, 1.3.99.10 | - | -
2-methylcitrate dehydratase | 2-Methylcitrate → Cis-2-Methylaconitate + H2O | cytosol | 4.2.1.79 | - | -
2-methylisocitrate dehydratase | Cis-2-Methylaconitate + H2O ⇌ Methylisocitrate | cytosol | 4.2.1.99 | k141_22_53 | -
Methylmalonyl-CoA decarboxylase | H+ + (S)-Methylmalonyl-CoA → CO2 + Propanoyl-CoA | cytosol | 4.1.1.41, 4.1.1.9 | k141_1_9 | -
Phosphate acetyltransferase | Phosphate + Propanoyl-CoA → CoA + Propanoyl phosphate | cytosol | 2.3.1.222, 2.3.1.8 | k141_50_7 | -
2-Oxobutanoate formate lyase | 2-Oxobutanoate + CoA → Formate + Propanoyl-CoA | cytosol | 2.3.1.54 | k141_32_112 or (k141_32_111 and k141_32_112) | -
Phosphoglycolate phosphatase | 2-Phosphoglycolate + H2O → Glycolate + Phosphate | cytosol | 3.1.3.18 | k141_34_19 or k141_59_39 | -
Phosphomannomutase | D-Mannose 1-phosphate ⇌ D-Mannose 6-phosphate | cytosol | 5.4.2.8 | k141_14_1 or k141_32_19 or k141_51_14 | -
Mannose 6-phosphate phosphatase | H2O + D-Mannose 6-phosphate → D-Mannose + Phosphate | cytosol | - | k141_31_206 | -
Hexokinase (D-mannose:ATP) | ATP + D-Mannose → ADP + H+ + D-Mannose 6-phosphate | cytosol | 2.7.1.1, 2.7.1.7 | k141_14_61 or k141_22_107 | -
Propane-1,2-diol:NADP+ 1-oxidoreductase | H+ + D-Lactaldehyde + NADPH → (R)-Propane-1,2-diol + NADP+ | cytosol | 1.1.1 | k141_8_1 | -
Ribulose-5-Phosphate Phosphatase | H2O + D-Ribulose 5-phosphate → Phosphate + D-Ribulose | cytosol | - | k141_31_206 | -
Sucrose hydrolyzing enzyme | H2O + Sucrose → D-Fructose + D-Glucose | cytosol | 2.4.1.10, 2.4.1.4, 2.4.1.9, 3.2.1.10, 3.2.1.20, 3.2.1.26, 3.2.1.48 | k141_23_23 or k141_6_3 | -
Trehalose-6-phosphate hydrolase | H2O + Alpha,alpha'-Trehalose 6-phosphate → D-Glucose 6-phosphate + D-Glucose | cytosol | 3.2.1.122, 3.2.1.93 | k141_6_3 | -
Uridine hydrolase | H2O + Uridine → D-Ribose + Uracil | cytosol | 3.2.2.3 | k141_34_18 | -
Xylose isomerase | D-Xylose ⇌ D-Xylulose | cytosol | 5.3.1.5 | k141_14_74 | -
Xylulokinase | ATP + D-Xylulose → ADP + H+ + D-Xylulose 5-phosphate | cytosol | 2.7.1.17 | k141_14_88 or k141_7_26 or k141_8_2 | -

Genes: k141_15_118, k141_34_20, k141_15_49, k141_62_2, k141_27_12, k141_51_18, k141_15_25, k141_34_18, k141_22_104, k141_14_44, k141_31_161, k141_31_24, k141_31_126, k141_34_41, k141_31_19, k141_59_54, k141_14_61, k141_14_89, k141_7_24, k141_34_66, k141_15_119, k141_15_120, k141_7_8, k141_8_1, k141_34_11, k141_34_21, k141_41_22, k141_31_206, k141_7_25, k141_23_23, k141_15_73, k141_22_105, k141_20_19, k141_6_9, k141_7_23, k141_8_11, k141_8_2, k141_60_44, k141_7_26, k141_59_39, k141_23_69, k141_22_107, k141_14_63, k141_22_109, k141_34_17, k141_31_16, k141_8_17, k141_8_22, k141_31_81, k141_34_7, k141_50_1, k141_14_135, k141_20_11, k141_25_31, k141_26_9, k141_22_53, k141_23_70, k141_32_63, k141_6_3, k141_60_62, k141_1_9, k141_59_56, k141_32_112, k141_32_111, k141_34_19, k141_14_1, k141_51_14, k141_32_19, k141_50_6, k141_50_7, k141_47_36, k141_14_14, k141_14_42, k141_20_18, k141_14_74, k141_14_88